Biosynthesis of amino acids - Apteryx rowi (Okarito brown kiwi)
KEGG pathway arow01230
Organism: Apteryx rowi (Okarito brown kiwi) (Eukaryotes > Animals > Birds > Palaeognathae)
Genes are placed on KEGG's reference pathway by orthology. The organism may not use every step.
Class: Pathway map

Glycolysis, core module involving three-carbon compounds (module M00002, complete in this genome)
1. Glycerone phosphate <=> D-Glyceraldehyde 3-phosphate. D-Glyceraldehyde 3-phosphate <=> Glycerone phosphate (R01015, EC 5.3.1.1). Catalysed by triosephosphate isomerase (TIM): TPI1 (112972994).
2. D-Glyceraldehyde 3-phosphate <=> 3-Phospho-D-glyceroyl phosphate. D-Glyceraldehyde 3-phosphate + Orthophosphate + NAD+ <=> 3-Phospho-D-glyceroyl phosphate + NADH + H+ (R01061, EC 1.2.1.12). Catalysed by glyceraldehyde 3-phosphate dehydrogenase (phosphorylating): GAPDH (112977650).
3. 3-Phospho-D-glyceroyl phosphate <=> 3-Phospho-D-glycerate. ATP + 3-Phospho-D-glycerate <=> ADP + 3-Phospho-D-glyceroyl phosphate (R01512, EC 2.7.2.3). Catalysed by phosphoglycerate kinase: PGK1 (112975759).
4. 3-Phospho-D-glycerate <=> 2-Phospho-D-glycerate. 2-Phospho-D-glycerate <=> 3-Phospho-D-glycerate (R01518, EC 5.4.2.11). Catalysed by 2,3-bisphosphoglycerate-dependent phosphoglycerate mutase: PGAM1 (112968038).
5. 2-Phospho-D-glycerate <=> Phosphoenolpyruvate. 2-Phospho-D-glycerate <=> Phosphoenolpyruvate + H2O (R00658, EC 4.2.1.11). Catalysed by enolase 1/2/3: ENO1 (112970050), ENO2 (112973014); enolase 4: ENO4 (112966703).
6. Phosphoenolpyruvate => Pyruvate. ATP + Pyruvate <=> ADP + Phosphoenolpyruvate (R00200, EC 2.7.1.40). Catalysed by pyruvate kinase: PKM (112967239).

Urea cycle (module M00029, complete in this genome)
1. Ammonia => Carbamoyl phosphate. 2 ATP + Ammonia + CO2 + H2O <=> 2 ADP + Orthophosphate + Carbamoyl phosphate (R00149, EC 6.3.4.16). Catalysed by carbamoyl-phosphate synthase (ammonia): CPS1 (112977009).
2. Carbamoyl phosphate + L-Ornithine => L-Citrulline. Carbamoyl phosphate + L-Ornithine <=> Orthophosphate + L-Citrulline (R01398, EC 2.1.3.3). Catalysed by ornithine carbamoyltransferase: OTC (112969453).
3. L-Citrulline + L-Aspartate => N-(L-Arginino)succinate. ATP + L-Citrulline + L-Aspartate <=> AMP + Diphosphate + N-(L-Arginino)succinate (R01954, EC 6.3.4.5). Catalysed by argininosuccinate synthase: ASS1 (112964314).
4. N-(L-Arginino)succinate => L-Arginine + Fumarate. N-(L-Arginino)succinate <=> Fumarate + L-Arginine (R01086, EC 4.3.2.1). Catalysed by argininosuccinate lyase: ASL (112960764).
5. L-Arginine => L-Ornithine + Urea. L-Arginine + H2O <=> L-Ornithine + Urea (R00551, EC 3.5.3.1). Catalysed by arginase: ARG2 (112974999).

Pentose phosphate pathway, non-oxidative phase, fructose-6P => ribose-5P (module M00007, complete in this genome)
1. D-Fructose 6-phosphate + D-Glyceraldehyde 3-phosphate <=> D-Erythrose 4-phosphate + D-Xylulose 5-phosphate (R01067, EC 2.2.1.1). Catalysed by transketolase: TKT (112971394).
2. D-Erythrose 4-phosphate + D-Fructose 6-phosphate <=> Sedoheptulose 7-phosphate + D-Glyceraldehyde 3-phosphate. Sedoheptulose 7-phosphate + D-Glyceraldehyde 3-phosphate <=> D-Erythrose 4-phosphate + D-Fructose 6-phosphate (R08575, EC 2.2.1.2). Catalysed by transaldolase: TALDO1 (112969689).
3. Sedoheptulose 7-phosphate + D-Glyceraldehyde 3-phosphate <=> D-Ribose 5-phosphate + D-Xylulose 5-phosphate (R01641, EC 2.2.1.1). Catalysed by transketolase: TKT.
4. D-Xylulose 5-phosphate <=> D-Ribulose 5-phosphate. D-Ribulose 5-phosphate <=> D-Xylulose 5-phosphate (R01529, EC 5.1.3.1). Catalysed by ribulose-phosphate 3-epimerase: RPE (112977370).
5. D-Ribulose 5-phosphate <=> D-Ribose 5-phosphate. D-Ribose 5-phosphate <=> D-Ribulose 5-phosphate (R01056, EC 5.3.1.6). Catalysed by ribose 5-phosphate isomerase A: RPIA (112965546).

Citrate cycle, first carbon oxidation, oxaloacetate => 2-oxoglutarate (module M00010, complete in this genome)
1. Oxaloacetate + Acetyl-CoA => Citrate. Citrate + CoA <=> Acetyl-CoA + H2O + Oxaloacetate (R00351, EC 2.3.3.1). Catalysed by citrate synthase: CS (112974259).
2. Citrate => Isocitrate. Citrate <=> cis-Aconitate + H2O (R01325, EC 4.2.1.3). Catalysed by aconitate hydratase: ACO1 (112963183), ACO2 (112967707). Then: Isocitrate <=> cis-Aconitate + H2O (R01900, EC 4.2.1.3). Catalysed by aconitate hydratase: ACO1, ACO2. Alternatively: Citrate <=> Isocitrate (R01324, EC 4.2.1.3). Catalysed by aconitate hydratase: ACO1, ACO2.
3. Isocitrate => 2-Oxoglutarate. Isocitrate + NADP+ <=> Oxalosuccinate + NADPH + H+ (R01899, EC 1.1.1.42). Catalysed by isocitrate dehydrogenase: IDH2 (112963580), IDH1 (112977077). Then: Oxalosuccinate <=> 2-Oxoglutarate + CO2 (R00268, EC 1.1.1.42). Catalysed by isocitrate dehydrogenase: IDH2, IDH1. Alternatively: Isocitrate + NADP+ <=> 2-Oxoglutarate + CO2 + NADPH + H+ (R00267, EC 1.1.1.42). Catalysed by isocitrate dehydrogenase: IDH2, IDH1. Alternatively: Isocitrate + NAD+ <=> 2-Oxoglutarate + CO2 + NADH + H+ (R00709, EC 1.1.1.41). Catalysed by isocitrate dehydrogenase (NAD+): IDH3A (112967253).

Serine biosynthesis, glycerate-3P => serine (module M00020, complete in this genome)
1. 3-Phospho-D-glycerate <=> 3-Phosphonooxypyruvate. 3-Phospho-D-glycerate + NAD+ <=> 3-Phosphonooxypyruvate + NADH + H+ (R01513, EC 1.1.1.95). Catalysed by D-3-phosphoglycerate dehydrogenase / 2-oxoglutarate reductase: PHGDH (112977164).
2. 3-Phosphonooxypyruvate <=> O-Phospho-L-serine. O-Phospho-L-serine + 2-Oxoglutarate <=> 3-Phosphonooxypyruvate + L-Glutamate (R04173, EC 2.6.1.52). Catalysed by phosphoserine aminotransferase: PSAT1 (112965402).
3. O-Phospho-L-serine => L-Serine. O-Phospho-L-serine + H2O <=> L-Serine + Orthophosphate (R00582, EC 3.1.3.3). Catalysed by phosphoserine phosphatase: PSPH (112978574).

Proline biosynthesis, glutamate => proline (module M00015, complete in this genome)
1. L-Glutamate => L-Glutamyl 5-phosphate. ATP + L-Glutamate <=> ADP + L-Glutamyl 5-phosphate (R00239, EC 2.7.2.11). Catalysed by delta-1-pyrroline-5-carboxylate synthetase: ALDH18A1 (112966010).
2. L-Glutamyl 5-phosphate => L-Glutamate 5-semialdehyde. L-Glutamate 5-semialdehyde + Orthophosphate + NADP+ <=> L-Glutamyl 5-phosphate + NADPH + H+ (R03313, EC 1.2.1.41). Catalysed by delta-1-pyrroline-5-carboxylate synthetase: ALDH18A1.
3. L-Glutamate 5-semialdehyde => (S)-1-Pyrroline-5-carboxylate. L-Glutamate 5-semialdehyde <=> (S)-1-Pyrroline-5-carboxylate + H2O (R03314). Non-enzymatic.
4. (S)-1-Pyrroline-5-carboxylate => L-Proline. L-Proline + NADP+ <=> (S)-1-Pyrroline-5-carboxylate + NADPH + H+ (R01251, EC 1.5.1.2). Catalysed by pyrroline-5-carboxylate reductase: PYCR3 (112967925), PYCR1 (112974800).

Cysteine biosynthesis, homocysteine + serine => cysteine (module M00338, complete in this genome)
1. L-Serine + L-Homocysteine => L-Cystathionine. L-Serine + L-Homocysteine <=> L-Cystathionine + H2O (R01290, EC 4.2.1.22). Catalysed by cystathionine beta-synthase: 112968438, 112968451.
2. L-Cystathionine => L-Cysteine. L-Cystathionine + H2O <=> L-Cysteine + Ammonia + 2-Oxobutanoate (R01001, EC 4.4.1.1). Catalysed by cystathionine gamma-lyase: CTH (112970284).

Further reactions
  3-Methyl-2-oxobutanoic acid <=> L-Valine. L-Valine + 2-Oxoglutarate <=> 3-Methyl-2-oxobutanoic acid + L-Glutamate (R01214, EC 2.6.1.42). Catalysed by branched-chain amino acid aminotransferase: BCAT1 (112966604).
  (S)-3-Methyl-2-oxopentanoic acid <=> L-Isoleucine. L-Isoleucine + 2-Oxoglutarate <=> (S)-3-Methyl-2-oxopentanoic acid + L-Glutamate (R02199, EC 2.6.1.42). Catalysed by branched-chain amino acid aminotransferase: BCAT1.
  L-Homocysteine => L-Methionine. 5-Methyltetrahydrofolate + L-Homocysteine <=> Tetrahydrofolate + L-Methionine (R00946, EC 2.1.1.13). Catalysed by 5-methyltetrahydrofolate--homocysteine methyltransferase: MTR (112975268).
  L-Threonine => 2-Oxobutanoate. L-Threonine <=> 2-Oxobutanoate + Ammonia (R00996, EC 4.3.1.19). Catalysed by threonine dehydratase: 112973052; L-serine/L-threonine ammonia-lyase: SDSL (112970661).
  L-Methionine => S-Adenosyl-L-methionine. Orthophosphate + Diphosphate + S-Adenosyl-L-methionine <=> ATP + L-Methionine + H2O (R00177, EC 2.5.1.6). Catalysed by S-adenosylmethionine synthetase: MAT2A (112961655), 112972263, MAT2B (112973009), MAT1A (112973044).
  N-Acetylornithine => L-Ornithine. N-Acetylornithine + H2O <=> Acetate + L-Ornithine (R00669, EC 3.5.1.14). Catalysed by aminoacylase: ACY1 (112968833).
  D-Fructose 6-phosphate <=> D-Fructose 1,6-bisphosphate. ATP + D-Fructose 6-phosphate <=> ADP + D-Fructose 1,6-bisphosphate (R00756, EC 2.7.1.11). Catalysed by 6-phosphofructokinase 1: PFKM (112961062), PFKP (112968375), PFKL (112969911).
  D-Fructose 1,6-bisphosphate <=> D-Glyceraldehyde 3-phosphate. D-Fructose 1,6-bisphosphate <=> Glycerone phosphate + D-Glyceraldehyde 3-phosphate (R01068, EC 4.1.2.13). Catalysed by fructose-bisphosphate aldolase, class I: ALDOC (112960726), 112966083, ALDOB (112972344).
  Phenylpyruvate => L-Phenylalanine. L-Phenylalanine + 2-Oxoglutarate <=> Phenylpyruvate + L-Glutamate (R00694, EC 2.6.1.1). Catalysed by aspartate aminotransferase, cytoplasmic: GOT1 (112961108); aspartate aminotransferase, mitochondrial: GOT2 (112975167).
  3-(4-Hydroxyphenyl)pyruvate => L-Tyrosine. L-Tyrosine + 2-Oxoglutarate <=> 3-(4-Hydroxyphenyl)pyruvate + L-Glutamate (R00734, EC 2.6.1.1). Catalysed by aspartate aminotransferase, cytoplasmic: GOT1; aspartate aminotransferase, mitochondrial: GOT2.
  D-Ribose 5-phosphate => 5-Phospho-alpha-D-ribose 1-diphosphate. ATP + D-Ribose 5-phosphate <=> AMP + 5-Phospho-alpha-D-ribose 1-diphosphate (R01049, EC 2.7.6.1). Catalysed by ribose-phosphate pyrophosphokinase: PRPS2 (112964606), 112966278.
  L-Aspartate <=> Oxaloacetate. L-Aspartate + 2-Oxoglutarate <=> Oxaloacetate + L-Glutamate (R00355, EC 2.6.1.1). Catalysed by aspartate aminotransferase, cytoplasmic: GOT1; aspartate aminotransferase, mitochondrial: GOT2.
  L-Aspartate => L-Asparagine. ATP + L-Aspartate + L-Glutamine + H2O <=> AMP + Diphosphate + L-Asparagine + L-Glutamate (R00578, EC 6.3.5.4). Catalysed by asparagine synthase (glutamine-hydrolysing): ASNS (112969391).
  L-Glutamate => L-Glutamine. ATP + L-Glutamate + Ammonia <=> ADP + Orthophosphate + L-Glutamine (R00253, EC 6.3.1.2). Catalysed by glutamine synthetase: 112963043, GLUL (112975076).
  L-Threonine <=> Glycine. L-Threonine <=> Glycine + Acetaldehyde (R00751, EC 4.1.2.48). Catalysed by threonine aldolase: 112974777.
  Glycine <=> L-Serine. 5,10-Methylenetetrahydrofolate + Glycine + H2O <=> Tetrahydrofolate + L-Serine (R00945, EC 2.1.2.1). Catalysed by glycine hydroxymethyltransferase: SHMT2 (112972150), SHMT1 (112974300).
  L-Serine => Pyruvate. L-Serine <=> Pyruvate + Ammonia (R00220, EC 4.3.1.17, 4.3.1.19). Catalysed by threonine dehydratase: 112973052; L-serine/L-threonine ammonia-lyase: SDSL.
  2-Oxoglutarate <=> L-Glutamate. L-Alanine + 2-Oxoglutarate <=> Pyruvate + L-Glutamate (R00258, EC 2.6.1.2). Catalysed by alanine transaminase: GPT2 (112963367), 112967189.
  (S)-1-Pyrroline-5-carboxylate => L-Proline. L-Proline + NAD+ <=> (S)-1-Pyrroline-5-carboxylate + NADH + H+ (R01248, EC 1.5.1.2). Catalysed by pyrroline-5-carboxylate reductase: PYCR3, PYCR1.
  L-Phenylalanine => L-Tyrosine. Tetrahydrobiopterin + L-Phenylalanine + Oxygen <=> Dihydrobiopterin + L-Tyrosine + H2O (R01795, EC 1.14.16.1). Catalysed by phenylalanine-4-hydroxylase: 112961526.
  L-Leucine <=> 4-Methyl-2-oxopentanoate. L-Leucine + 2-Oxoglutarate <=> 4-Methyl-2-oxopentanoate + L-Glutamate (R01090, EC 2.6.1.42). Catalysed by branched-chain amino acid aminotransferase: BCAT1.

Modules complete in this genome
  Serine biosynthesis, glycerate-3P => serine (M00020)
  Urea cycle (M00029)
  Cysteine biosynthesis, homocysteine + serine => cysteine (M00338)
  Citrate cycle, first carbon oxidation, oxaloacetate => 2-oxoglutarate (M00010)
  Glycolysis, core module involving three-carbon compounds (M00002)
  PRPP biosynthesis, ribose-5P => PRPP (M00005)
  Pentose phosphate pathway, non-oxidative phase, fructose-6P => ribose-5P (M00007)
  Proline biosynthesis, glutamate => proline (M00015)
  Arginine biosynthesis, ornithine => arginine (M00844)
